Lactobacillus coleohominis 101-4-CHN (Tjmoutinho/Lactobacillus): Reactions with no subsystem (part 2 of 2)
Organism: Limosilactobacillus coleohominis
286 reactions and 185 genes.

reaction | equation | compartment | EC | gene rule | PMID
isopentadecanoyl-phosphatidate cytidylyltransferase | CTP + 1,2-diisopentadecanoyl-sn-glycerol 3-phosphate <=> PPi + H+ + CDP-1,2-diisopentadecanoylglycerol | cytosol | 2.7.7.41 | 575594_._3_._peg_._88 | -
Biuret amidohydrolase | H2O + H+ + Biuret <=> CO2 + NH3 + Urea | cytosol | 3.5.1.84 | 575594_._3_._peg_._42 or 575594_._3_._peg_._556 | -
diacylglycerol kinase (n-C18:1) | ATP + 1,2-Diacyl-sn-glycerol dioctadec-11-enoyl <=> ADP + 1,2-dioctadec-11-enoyl-sn-glycerol 3-phosphate | cytosol | 2.7.1.107 | 575594_._3_._peg_._173 | -
CDP-diacylglycerol synthetase (n-C18:1) | CTP + 1,2-dioctadec-11-enoyl-sn-glycerol 3-phosphate <=> PPi + H+ + CDP-1,2-dioctadec-11-enoylglycerol | cytosol | 2.7.7.41 | 575594_._3_._peg_._88 | -
diacylglycerol kinase (n-C16:0) | ATP + 1,2-Diacyl-sn-glycerol dihexadecanoyl <=> ADP + 1,2-dihexadecanoyl-sn-glycerol 3-phosphate | cytosol | 2.7.1.107 | 575594_._3_._peg_._173 | -
CDP-diacylglycerol synthetase (n-C16:0) | CTP + 1,2-dihexadecanoyl-sn-glycerol 3-phosphate <=> PPi + H+ + CDP-1,2-dihexadecanoylglycerol | cytosol | 2.7.7.41 | 575594_._3_._peg_._88 | -
isopentadecanoyl-lipoteichoic acid synthesis (n=24), unlinked, D-alanine substituted | 24 ATP + 24 D-Alanine + Isopentadecanoyllipoteichoic acid (n=24), linked, unsubstituted => 24 PPi + 24 AMP + 48 H+ + Isopentadecanoyllipoteichoic acid (n=24), linked, D-alanine substituted | cytosol | - | 575594_._3_._peg_._1640 | -
Undecaprenyl-diphospho-N-acetylmuramoyl-(N-acetylglucosamine)- | ATP + NH3 + Undecaprenyl-diphospho-N-acetylmuramoyl-(N-acetylglucosamine)-L-alanyl-D-glutamyl-L-lysyl-D-alanyl-D-alanine => ADP + Phosphate + H+ + Undecaprenyl-diphospho-N-acetylmuramoyl-(N-acetylglucosamine)-L-alanyl-D-glutaminyl-L-lysyl-D-alanyl-D-alanine | cytosol | 6.3.1.2 | 575594_._3_._peg_._812 or 575594_._3_._peg_._813 | -
guanylate kinase (GMP:dATP) | H+ + dATP + GMP <=> GDP + dADP | cytosol | - | 575594_._3_._peg_._438 | -
rxn03282 | NAD + 5beta-Cholestane-3alpha,7alpha,26-triol <=> NADH + H+ + 3alpha,7alpha-Dihydroxy-5beta-cholestan-26-al | cytosol | 1.1.1.1 | 575594_._3_._peg_._1211 or 575594_._3_._peg_._1390 or 575594_._3_._peg_._1391 or 575594_._3_._peg_._761 or 575594_._3_._peg_._815 | -
RNA transcription | => RNA transcription | cytosol | - | 575594_._3_._peg_._1583 and 575594_._3_._peg_._1584 and 575594_._3_._peg_._1600 and 575594_._3_._peg_._179 and 575594_._3_._peg_._421 and 575594_._3_._peg_._819 and 575594_._3_._peg_._820 and 575594_._3_._peg_._854 and 575594_._3_._peg_._93 | -
Lysophospholipase L1 (2-acylglycerophosphotidate, n-C14:1) (periplasm) | H2O + 1-tetradec-7-enoyl-sn-glycerol 3-phosphate => 2 H+ + Glycerol-3-phosphate + tetradecenoate | cytosol | 3.1.1.5 | 575594_._3_._peg_._1261 or 575594_._3_._peg_._282 | -
N-Methylhexanamide amidohydrolase | H2O + N-Methylhexanamide <=> Methanamine + Hexanoate | cytosol | 3.5.1.39 | 575594_._3_._peg_._1038 | -
alpha-D-Hexose 1-phosphate 1,6-phosphomutase | alpha-D-Hexose 1-phosphate <=> alpha-D-Hexose 6-phosphate | cytosol | 5.4.2.2 | 575594_._3_._peg_._751 | -
isotetradecanoyl-lipoteichoic acid synthesis (n=24), unlinked, D-alanine substituted | 24 ATP + 24 D-Alanine + Isotetradecanoyllipoteichoic acid (n=24), linked, unsubstituted => 24 PPi + 24 AMP + 48 H+ + Isotetradecanoyllipoteichoic acid (n=24), linked, D-alanine substituted | cytosol | - | 575594_._3_._peg_._1640 | -
aminopeptidase | H2O + Ala-Leu => L-Alanine + L-Leucine | cytosol | 3.4.13.18 | 575594_._3_._peg_._941 or 575594_._3_._peg_._523 | -
Secondary_alcohol:NAD+ oxidoreductase | NAD + Secondary alcohol <=> NADH + H+ + Ketone | cytosol | 1.1.1.1 | 575594_._3_._peg_._1211 or 575594_._3_._peg_._1390 or 575594_._3_._peg_._1391 or 575594_._3_._peg_._761 or 575594_._3_._peg_._815 | -
myristoyl-lipoteichoic acid synthesis (n=24), linked, glucose substituted | 24 UDP-glucose + Myristoyllipoteichoic acid (n=24), linked, unsubstituted <=> 24 UDP + Myristoyllipoteichoic acid (n=24), linked, glucose substituted | cytosol | 2.4.1.52 | 575594_._3_._peg_._957 | -
Protein biosynthesis | => Protein biosynthesis | cytosol | - | (575594_._3_._peg_._1230 or 575594_._3_._peg_._541) and (575594_._3_._peg_._1661 or 575594_._3_._peg_._1662 or 575594_._3_._peg_._660) and (575594_._3_._peg_._1663 or 575594_._3_._peg_._658 or 575594_._3_._peg_._664) and (575594_._3_._peg_._335 or 575594_._3_._peg_._841) and 575594_._3_._peg_._1027 and 575594_._3_._peg_._1052 and 575594_._3_._peg_._1058 and 575594_._3_._peg_._1222 and 575594_._3_._peg_._1226 and 575594_._3_._peg_._1234 and 575594_._3_._peg_._1442 and 575594_._3_._peg_._1459 and 575594_._3_._peg_._1478 and 575594_._3_._peg_._1483 and 575594_._3_._peg_._1553 and 575594_._3_._peg_._1588 and 575594_._3_._peg_._1590 and 575594_._3_._peg_._1592 and 575594_._3_._peg_._1599 and 575594_._3_._peg_._1647 and 575594_._3_._peg_._1658 and 575594_._3_._peg_._167 and 575594_._3_._peg_._168 and 575594_._3_._peg_._169 and 575594_._3_._peg_._176 and 575594_._3_._peg_._177 and 575594_._3_._peg_._27 and 575594_._3_._peg_._388 and 575594_._3_._peg_._408 and 575594_._3_._peg_._413 and 575594_._3_._peg_._427 and 575594_._3_._peg_._434 and 575594_._3_._peg_._524 and 575594_._3_._peg_._526 and 575594_._3_._peg_._549 and 575594_._3_._peg_._55 and 575594_._3_._peg_._550 and 575594_._3_._peg_._559 and 575594_._3_._peg_._56 and 575594_._3_._peg_._569 and 575594_._3_._peg_._570 and 575594_._3_._peg_._593 and 575594_._3_._peg_._610 and 575594_._3_._peg_._824 and 575594_._3_._peg_._825 and 575594_._3_._peg_._827 and 575594_._3_._peg_._828 and 575594_._3_._peg_._829 and 575594_._3_._peg_._83 and 575594_._3_._peg_._830 and 575594_._3_._peg_._831 and 575594_._3_._peg_._832 and 575594_._3_._peg_._833 and 575594_._3_._peg_._834 and 575594_._3_._peg_._835 and 575594_._3_._peg_._836 and 575594_._3_._peg_._837 and 575594_._3_._peg_._838 and 575594_._3_._peg_._839 and 575594_._3_._peg_._840 and 575594_._3_._peg_._842 and 575594_._3_._peg_._843 and 575594_._3_._peg_._844 and 575594_._3_._peg_._845 and 575594_._3_._peg_._846 and 575594_._3_._peg_._847 and 575594_._3_._peg_._851 and 575594_._3_._peg_._852 and 575594_._3_._peg_._853 and 575594_._3_._peg_._855 and 575594_._3_._peg_._860 and 575594_._3_._peg_._861 and 575594_._3_._peg_._869 and 575594_._3_._peg_._870 and 575594_._3_._peg_._871 | -
isohexadecanoyl-Diacylglycerol kinase | ATP + 1,2-Diisohexadecanoyl-sn-glycerol <=> ADP + 1,2-diisohexadecanoyl-sn-glycerol 3-phosphate | cytosol | 2.7.1.107 | 575594_._3_._peg_._173 | -
isohexadecanoyl-phosphatidate cytidylyltransferase | CTP + 1,2-diisohexadecanoyl-sn-glycerol 3-phosphate <=> PPi + H+ + CDP-1,2-diisohexadecanoylglycerol | cytosol | 2.7.7.41 | 575594_._3_._peg_._88 | -
Lysophospholipase L2 (2-acylglycerophosphoglycerol, n-C14:1) | H2O + 2-Acyl-sn-glycero-3-phosphoglycerol tetradec-7-enoyl => H+ + Glycerophosphoglycerol + tetradecenoate | cytosol | 3.1.1.5 | 575594_._3_._peg_._1261 or 575594_._3_._peg_._282 | -
palmitoyl-lipoteichoic acid synthesis (n=24), unlinked, D-alanine substituted | 24 ATP + 24 D-Alanine + Palmitoyllipoteichoic acid (n=24), linked, unsubstituted => 24 PPi + 24 AMP + 48 H+ + Palmitoyllipoteichoic acid (n=24), linked, D-alanine substituted | cytosol | - | 575594_._3_._peg_._1640 | -
isohexadecanoyl-lipoteichoic acid synthesis (n=24), unlinked, D-alanine substituted | 24 ATP + 24 D-Alanine + Isohexadecanoyllipoteichoic acid (n=24), linked, unsubstituted => 24 PPi + 24 AMP + 48 H+ + Isohexadecanoyllipoteichoic acid (n=24), linked, D-alanine substituted | cytosol | - | 575594_._3_._peg_._1640 | -
anteisopentadecanoyl-lipoteichoic acid synthesis (n=24), linked, glucose substituted | 24 UDP-glucose + Anteisopentadecanoyllipoteichoic acid (n=24), linked, unsubstituted <=> 24 UDP + Anteisopentadecanoyllipoteichoic acid (n=24), linked, glucose substituted | cytosol | 2.4.1.52 | 575594_._3_._peg_._957 | -
UDPglucosamine 4-epimerase | UDP-glucosamine <=> UDP-galactosamine | cytosol | 5.1.3.16 | 575594_._3_._peg_._1193 | -
Arbutin 6-phosphate glucohydrolase | H2O + Arbutin-6P <=> D-glucose-6-phosphate + Quinol | cytosol | 3.2.1.86 | 575594_._3_._peg_._1563 | -
6-phospho-beta-glucosidase | H2O + Salicin-6P => D-glucose-6-phosphate + Saligenin | cytosol | - | 575594_._3_._peg_._1563 | -
ATP:erythritol 4-phosphotransferase | ATP + Phycite <=> ADP + D-Erythritol 4-phosphate | cytosol | 2.7.1.27 | 575594_._3_._peg_._331 | -
rxn04132 | H2O + 5-Hydroxyisourate => CO2 + H+ + (R)-Allantoin | cytosol | - | - | -
ATP:viomycin O-phosphotransferase | ATP + Viomycin <=> ADP + H+ + O-Phosphoviomycin | cytosol | 2.7.1.103 | 575594_._3_._peg_._173 | -
anteisopentadecanoyl-Diacylglycerol kinase | ATP + 1,2-Dianteisopentadecanoyl-sn-glycerol <=> ADP + 1,2-dianteisopentadecanoyl-sn-glycerol 3-phosphate | cytosol | 2.7.1.107 | 575594_._3_._peg_._173 | -
anteisopentadecanoyl-phosphatidate cytidylyltransferase | CTP + 1,2-dianteisopentadecanoyl-sn-glycerol 3-phosphate <=> PPi + H+ + CDP-1,2-dianteisopentadecanoylglycerol | cytosol | 2.7.7.41 | 575594_._3_._peg_._88 | -
anteisopentadecanoyl-lipoteichoic acid synthesis (n=24), unlinked, D-alanine substituted | 24 ATP + 24 D-Alanine + Anteisopentadecanoyllipoteichoic acid (n=24), linked, unsubstituted => 24 PPi + 24 AMP + 47 H+ + Anteisopentadecanoyllipoteichoic acid (n=24), linked, D-alanine substituted | cytosol | - | 575594_._3_._peg_._1640 | -
Lysophospholipase L2 (2-acylglycerophosphoethanolamine, n-C14:1) | H2O + 2-Acyl-sn-glycero-3-phosphoethanolamine tetradec-7-enoyl => H+ + Glycerophosphoethanolamine + tetradecenoate | cytosol | 3.1.1.5 | 575594_._3_._peg_._1261 or 575594_._3_._peg_._282 | -
ATP:protein-L-histidine N(pi)-phosphotransferase | ATP + Protein histidine <=> ADP + H+ + Protein N-pros-phosphohistidine | cytosol | 2.7.13.1 | 575594_._3_._peg_._1000 | -
isotetradecanoyl-lipoteichoic acid synthesis (n=24), linked, glucose substituted | 24 UDP-glucose + Isotetradecanoyllipoteichoic acid (n=24), linked, unsubstituted <=> 24 UDP + Isotetradecanoyllipoteichoic acid (n=24), linked, glucose substituted | cytosol | 2.4.1.52 | 575594_._3_._peg_._957 | -
rxn06750 | CMP-N-acetylneuraminate + GM2 <=> CMP + H+ + GD2 | cytosol | 2.4.99.8 | 575594_._3_._peg_._442 | -
[Protein]-L-serine epimerase | Protein serine <=> [Protein]-D-serine | cytosol | 5.1.1.16 | 575594_._3_._peg_._1018 | -
CMP-N-acetylneuraminate:alpha-N-acetylneuraminyl-2,3-beta-D-galactoside alpha-2,8-N-acetylneuraminyltransferase | CMP-N-acetylneuraminate + alpha-N-Acetylneuraminyl-2,3-beta-D-galactosyl-R <=> CMP + H+ + alpha-N-Acetylneuraminyl-2,8-alpha-N-acetylneuraminyl-2,3-beta-D- galactosyl-R | cytosol | 2.4.99.8 | 575594_._3_._peg_._442 | -
Lysophospholipase L1 (2-acylglycerophosphoethanolamine, n-C18:0) (periplasm) | H2O + H+ + L-2-Lysophosphatidylethanolamine => Glycerophosphoethanolamine + ocdca | cytosol | 3.1.1.5 | 575594_._3_._peg_._1261 or 575594_._3_._peg_._282 | -
S-Methyl-3-phospho-1-thio-D-glycerate phosphohydrolase | H2O + S-Methyl-3-phospho-1-thio-D-glycerate <=> Phosphate + H+ + S-Methyl-1-thio-D-glycerate | cytosol | 3.1.3.14 | 575594_._3_._peg_._1621 or 575594_._3_._peg_._649 | -
isohexadecanoyl-lipoteichoic acid synthesis (n=24), linked, glucose substituted | 24 UDP-glucose + Isohexadecanoyllipoteichoic acid (n=24), linked, unsubstituted <=> 24 UDP + Isohexadecanoyllipoteichoic acid (n=24), linked, glucose substituted | cytosol | 2.4.1.52 | 575594_._3_._peg_._957 | -
Lysolecithin 2,3-acylmutase | 3-Lysolecithin <=> 2-Lysolecithin | cytosol | 5.4.1.1 | 575594_._3_._peg_._1119 or 575594_._3_._peg_._1165 | -
Dihydrolipoamide:NAD+ oxidoreductase | NAD + Dihydrolipoamide <=> NADH + H+ + Lipoamide | cytosol | 1.8.1.4 | 575594_._3_._peg_._381 or 575594_._3_._peg_._406 | -
Lysophospholipase L2 (2-acylglycerophosphotidate, n-C14:1) | H2O + 2-tetradec-7-enoyl-sn-glycerol 3-phosphate => 2 H+ + Glycerol-3-phosphate + tetradecenoate | cytosol | 3.1.1.5 | 575594_._3_._peg_._1261 or 575594_._3_._peg_._282 | -
diacylglycerol kinase (n-C12:0) | ATP + 1,2-Diacyl-sn-glycerol didodecanoyl <=> ADP + 1,2-didodecanoyl-sn-glycerol 3-phosphate | cytosol | 2.7.1.107 | 575594_._3_._peg_._173 | -
CDP-diacylglycerol synthetase (n-C12:0) | CTP + 1,2-didodecanoyl-sn-glycerol 3-phosphate <=> PPi + H+ + CDP-1,2-didodecanoylglycerol | cytosol | 2.7.7.41 | 575594_._3_._peg_._88 | -
glucosyltransferase III (LPS core synthesis) | UDP-glucose + glucosyl-galactosyl-glucosyl-inner core oligosaccharide lipid A <=> UDP + glucosyl-glucosyl-galactosyl-glucosyl-inner core oligosaccharide lipid A | cytosol | - | 575594_._3_._peg_._351 | -
6-phospho-beta-D-glucosyl-(1->4)-D-glucose 6-phosphoglucohydrolase | H2O + cellobiose 6-phoshate => D-Glucose + D-glucose-6-phosphate | cytosol | 3.2.1.86 | 575594_._3_._peg_._1563 or 575594_._3_._peg_._1563 | -
Undecaprenyl-diphospho-N-acetylmuramoyl-(N-acetylglucosamine)- | ATP + NH3 + Undecaprenyl-diphospho-N-acetylmuramoyl--N-acetylglucosamine-L-ala-D-glu-meso-2-6-diaminopimeloyl-D-ala-D-ala => ADP + Phosphate + H+ + Undecaprenyl-diphospho-N-acetylmuramoyl-(N-acetylglucosamine)-L-alanyl-D-glutaminyl-meso-2,6-diaminopimeloyl-D-alanyl-D-alanine | cytosol | 6.3.1.2 | 575594_._3_._peg_._812 or 575594_._3_._peg_._813 | -
adenylate kinase (Inorganic triphosphate) | AMP + Triphosphate <=> ADP + PPi | cytosol | - | 575594_._3_._peg_._849 | -
rxn04133 | H2O + 5-Hydroxyisourate => CO2 + H+ + Allantoin | cytosol | - | - | -
hydrogen peroxide reductase (thioredoxin) | H2O2 + trdrd => 2 H2O + trdox | cytosol | 1.11.1.- | Thioredoxin or Thioredoxin | -
isotetradecanoyl-Diacylglycerol kinase | ATP + 1,2-Diisotetradecanoyl-sn-glycerol <=> ADP + 1,2-diisotetradecanoyl-sn-glycerol 3-phosphate | cytosol | 2.7.1.107 | 575594_._3_._peg_._173 | -
isotetradecanoyl-phosphatidate cytidylyltransferase | CTP + 1,2-diisotetradecanoyl-sn-glycerol 3-phosphate <=> PPi + H+ + CDP-1,2-diisotetradecanoylglycerol | cytosol | 2.7.7.41 | 575594_._3_._peg_._88 | -
diacylglycerol kinase (n-C14:0) | ATP + 1,2-Diacyl-sn-glycerol ditetradecanoyl <=> ADP + 1,2-ditetradecanoyl-sn-glycerol 3-phosphate | cytosol | 2.7.1.107 | 575594_._3_._peg_._173 | -
CDP-diacylglycerol synthetase (n-C14:0) | CTP + 1,2-ditetradecanoyl-sn-glycerol 3-phosphate <=> PPi + H+ + CDP-1,2-ditetradecanoylglycerol | cytosol | 2.7.7.41 | 575594_._3_._peg_._88 | -
2-dehydropantoate formaldehyde-lyase (3-methyl-2-oxobutanoate-forming) | 2-Dehydropantoate <=> Formaldehyde + 3-Methyl-2-oxobutanoate | cytosol | 2.1.2.11, 4.1.2.12 | 575594_._3_._peg_._1696 | -
formaldehyde:NAD+ oxidoreductase (mycothiol-formylating) | NAD + Formaldehyde + Mycothiol <=> NADH + H+ + S-Formylmycothiol | cytosol | 1.2.1.-, 1.2.1.66 | 575594_._3_._peg_._1429 | -
diacylglycerol kinase (n-C16:1) | ATP + 1,2-Diacyl-sn-glycerol dihexadec-9-enoyl <=> ADP + 1,2-dihexadec-9-enoyl-sn-glycerol 3-phosphate | cytosol | 2.7.1.107 | 575594_._3_._peg_._173 | -
CDP-diacylglycerol synthetase (n-C16:1) | CTP + 1,2-dihexadec-9-enoyl-sn-glycerol 3-phosphate <=> PPi + H+ + CDP-1,2-dihexadec-9-enoylglycerol | cytosol | 2.7.7.41 | 575594_._3_._peg_._88 | -
anteisoheptadecanoyl-UDP-glucosyltransferase (monoglucosyl) | UDP-glucose + 1,2-Dianteisoheptadecanoyl-sn-glycerol => UDP + Monoglucosyl-1,2 dianteisoheptadecanoylglycerol | cytosol | - | - | -
anteisoheptadecanoyl-UDP-glucosyltransferase (diglucosyl) | UDP-glucose + Monoglucosyl-1,2 dianteisoheptadecanoylglycerol => UDP + Diglucosyl-1,2 dianteisoheptadecanoylglycerol | cytosol | - | - | -
anteisoheptadecanoyl-lipoteichoic acid synthesis (n=24), linked, unsubstituted | 24 CDPglycerol + Diglucosyl-1,2 dianteisoheptadecanoylglycerol => 24 CMP + 24 H+ + Anteisoheptadecanoyllipoteichoic acid (n=24), linked, unsubstituted | cytosol | 2.7.8.12 | - | -
anteisoheptadecanoyl-lipoteichoic acid synthesis (n=24), linked, glucose substituted | 24 UDP-glucose + Anteisoheptadecanoyllipoteichoic acid (n=24), linked, unsubstituted <=> 24 UDP + Anteisoheptadecanoyllipoteichoic acid (n=24), linked, glucose substituted | cytosol | 2.4.1.52 | 575594_._3_._peg_._957 | -
anteisoheptadecanoyl-lipoteichoic acid synthesis (n=24), unlinked, D-alanine substituted | 24 ATP + 24 D-Alanine + Anteisoheptadecanoyllipoteichoic acid (n=24), linked, unsubstituted => 24 PPi + 24 AMP + 48 H+ + Anteisoheptadecanoyllipoteichoic acid (n=24), linked, D-alanine substituted | cytosol | - | 575594_._3_._peg_._1640 | -
anteisoheptadecanoyl-lipoteichoic acid synthesis (n=24), linked, N-acetylglucosamine substituted | 24 UDP-N-acetylglucosamine + Anteisoheptadecanoyllipoteichoic acid (n=24), linked, unsubstituted => 24 UDP + Anteisoheptadecanoyllipoteichoic acid (n=24), linked, N-acetyl-D-glucosamine | cytosol | 2.7.8.- | - | -
Adenosine 3',5'-bisphosphate 3'-phosphohydrolase | H2O + Adenosine 3-5-bisphosphate => Phosphate + AMP | cytosol | 3.1.3.7 | - | -
stearoyl-UDP-glucosyltransferase (monoglucosyl) | UDP-glucose + 1,2-Diacyl-sn-glycerol dioctadecanoyl => UDP + Monoglucosyl-1,2 distearoylglycerol | cytosol | - | - | -
stearoyl-UDP-glucosyltransferase (diglucosyl) | UDP-glucose + Monoglucosyl-1,2 distearoylglycerol => UDP + Diglucosyl-1,2 distearoylglycerol | cytosol | - | - | -
stearoyl-lipoteichoic acid synthesis (n=24), linked, unsubstituted | 24 CDPglycerol + Diglucosyl-1,2 distearoylglycerol => 24 CMP + 24 H+ + Stearoyllipoteichoic acid (n=24), linked, unsubstituted | cytosol | 2.7.8.12 | - | -
stearoyl-lipoteichoic acid synthesis (n=24), linked, glucose substituted | 24 UDP-glucose + Stearoyllipoteichoic acid (n=24), linked, unsubstituted <=> 24 UDP + Stearoyllipoteichoic acid (n=24), linked, glucose substituted | cytosol | 2.4.1.52 | 575594_._3_._peg_._957 | -
stearoyl-lipoteichoic acid synthesis (n=24), unlinked, D-alanine substituted | 24 ATP + 24 D-Alanine + Stearoyllipoteichoic acid (n=24), linked, unsubstituted => 24 PPi + 24 AMP + 48 H+ + Stearoyllipoteichoic acid (n=24), linked, D-alanine substituted | cytosol | - | 575594_._3_._peg_._1640 | -
stearoyl-lipoteichoic acid synthesis (n=24), linked, N-acetylglucosamine substituted | 24 UDP-N-acetylglucosamine + Stearoyllipoteichoic acid (n=24), linked, unsubstituted => 24 UDP + Stearoyllipoteichoic acid (n=24), linked, N-acetyl-D-glucosamine | cytosol | 2.7.8.- | - | -
isoheptadecanoyl-UDP-glucosyltransferase (monoglucosyl) | UDP-glucose + 1,2-Diisoheptadecanoyl-sn-glycerol => UDP + Monoglucosyl-1,2 diisoheptadecanoylglycerol | cytosol | - | - | -
isoheptadecanoyl-UDP-glucosyltransferase (diglucosyl) | UDP-glucose + Monoglucosyl-1,2 diisoheptadecanoylglycerol => UDP + Diglucosyl-1,2 diisoheptadecanoylglycerol | cytosol | - | - | -
isoheptadecanoyl-lipoteichoic acid synthesis (n=24), linked, unsubstituted | 24 CDPglycerol + Diglucosyl-1,2 diisoheptadecanoylglycerol => 24 CMP + 24 H+ + Isoheptadecanoyllipoteichoic acid (n=24), linked, unsubstituted | cytosol | 2.7.8.12 | - | -
isoheptadecanoyl-lipoteichoic acid synthesis (n=24), linked, glucose substituted | 24 UDP-glucose + Isoheptadecanoyllipoteichoic acid (n=24), linked, unsubstituted <=> 24 UDP + Isoheptadecanoyllipoteichoic acid (n=24), linked, glucose substituted | cytosol | 2.4.1.52 | 575594_._3_._peg_._957 | -
isoheptadecanoyl-lipoteichoic acid synthesis (n=24), unlinked, D-alanine substituted | 24 ATP + 24 D-Alanine + Isoheptadecanoyllipoteichoic acid (n=24), linked, unsubstituted => 24 PPi + 24 AMP + 48 H+ + Isoheptadecanoyllipoteichoic acid (n=24), linked, D-alanine substituted | cytosol | - | 575594_._3_._peg_._1640 | -
isoheptadecanoyl-lipoteichoic acid synthesis (n=24), linked, N-acetylglucosamine substituted | 24 UDP-N-acetylglucosamine + Isoheptadecanoyllipoteichoic acid (n=24), linked, unsubstituted => 24 UDP + Isoheptadecanoyllipoteichoic acid (n=24), linked, N-acetyl-D-glucosamine | cytosol | 2.7.8.- | - | -
2-octaprenyl-6-methoxyphenol hydroxylase | O2 + 2-Octaprenyl-6-methoxyphenol => H2O + 2-Octaprenyl-6-methoxy-1,4-benzoquinone | cytosol | - | - | -
CDP-glycerol:poly(glycerophosphate) glycerophosphotransferase | 45 CDPglycerol + N-Acetyl-beta-D-mannosaminyl-1,4-N-acetyl-D- glucosaminyldiphosphoundecaprenol => 45 CMP + 45 H+ + Prenol-45n teichoic acid | cytosol | 2.7.8.12 | - | -
Poly(glycerol-phosphate) alpha-glucosyltransferase | 45 UDP-glucose + Prenol-45n teichoic acid <=> 45 UDP + Prenol-45n teichoic acid-glucose substituted | cytosol | 2.4.1.52 | 575594_._3_._peg_._957 | -
D-alanine-poly(phosphoribitol) ligase | 45 ATP + 45 D-Alanine + Prenol-45n teichoic acid => 45 PPi + 45 AMP + 90 H+ + Prenol-45n teichoic acid-alanine substituted | cytosol | 6.1.1.13 | 575594_._3_._peg_._1640 and 575594_._3_._peg_._1642 and 575594_._3_._peg_._1643 | -
trans-hexaprenyltranstransferase | Isopentenyldiphosphate + all-trans-Hexaprenyl diphosphate => PPi + H+ + all-trans-Heptaprenyl diphosphate | cytosol | 2.5.1.-, 2.5.1.30 | - | -
rxn12008 | Isopentenyldiphosphate + all-trans-Heptaprenyl diphosphate => PPi + H+ + Farnesylfarnesylgeraniol | cytosol | 2.5.1.- | - | -
2-octaprenylphenol hydroxylase | O2 + 2 2-Octaprenylphenol => 2 2-Octaprenyl-6-hydroxyphenol | cytosol | - | - | -
TECA4S | H2O + 30 UDP-glucose + 30 UDP-N-acetyl-D-galactosamine => 30 UDP + 30 H+ + 30 UMP + tcam | cytosol | - | - | -
L-Lactate dehydrogenase (menaquinone) | L-Lactate + Menaquinone 8 => Pyruvate + Menaquinol 8 | cytosol | 1.1.2.3 | 575594_._3_._peg_._152 or 575594_._3_._peg_._928 | -
12-methyl-3-hydroxy-tetra-decanoyl-ACP hydro-lyase | 12-methyl-3-hydroxy-tetra-decanoyl-ACP => H2O + 12-methyl-trans-tetra-dec-2-enoyl-ACP | cytosol | 4.2.1.0 | - | -
12-methyl-trans-tetra-dec-2-enoyl-ACP:NAD+ oxidoreductase (A-specific) | NADH + H+ + 12-methyl-trans-tetra-dec-2-enoyl-ACP => NAD + 12-methyl-tetra-decanoyl-ACP | cytosol | 1.3.1.0 | - | -
12-methyl-tetra-decanoyl-ACP:malonyl-[acyl-carrier-protein] C-acyltransferase (decarboxylating) | Malonyl-acyl-carrierprotein- + 12-methyl-tetra-decanoyl-ACP => CO2 + ACP + 14-methyl-3-oxo-hexa-decanoyl-ACP | cytosol | 2.3.1.0 | - | -
Fatty acid biosynthesis (n-C18:0) | 8 H2O + 16 NADP + 7 CO2 + 7 ACP + Octadecanoyl-ACP => 16 NADPH + 15 H+ + Acetoacetyl-ACP + 7 Malonyl-acyl-carrierprotein- | cytosol | - | - | -
11-methyl-dodecanoyl-ACP:malonyl-[acyl-carrier-protein] C-acyltransferase (decarboxylating) | Malonyl-acyl-carrierprotein- + 11-methyl-dodecanoyl-ACP => CO2 + ACP + 13-methyl-3-oxo-tetra-decanoyl-ACP | cytosol | 2.3.1.0 | - | -
3-methylbutanoyl-CoA:[acyl-carrier-protein] transferase | Isovaleryl-CoA + ACP => CoA + H+ + isovaleryl-ACP | cytosol | 2.3.1.0 | - | -
3-methylbutanoyl-ACP:malonyl-[acyl-carrier-protein] C-acyltransferase (decarboxylating) | Malonyl-acyl-carrierprotein- + isovaleryl-ACP => CO2 + ACP + 5-methyl-3-oxo-hexanoyl-ACP | cytosol | 2.3.1.0 | - | -
2-methylbutanoyl-CoA:[acyl-carrier-protein] transferase | 2-Methylbutyryl-CoA + ACP => CoA + H+ + 2-methylbutyryl-ACP | cytosol | 2.3.1.0 | - | -
4-methyl-3-oxo-hexanoyl-ACP:malonyl-[acyl-carrier-protein] C-acyltransferase (decarboxylating) | Malonyl-acyl-carrierprotein- + 2-methylbutyryl-ACP => CO2 + ACP + 4-methyl-3-oxo-hexanoyl-ACP | cytosol | 2.3.1.0 | - | -
4-methyl-3-oxo-hexanoyl-ACP:NADP+ oxidoreductase | NADPH + H+ + 4-methyl-3-oxo-hexanoyl-ACP => NADP + 4-methyl-3-hydroxy-hexanoyl-ACP | cytosol | 1.1.1.0 | - | -
4-methyl-3-hydroxy-hexanoyl-ACP hydro-lyase | 4-methyl-3-hydroxy-hexanoyl-ACP => H2O + 4-methyl-trans-hex-2-enoyl-ACP | cytosol | 4.2.1.0 | - | -
4-methyl-trans-hex-2-enoyl-ACP:NAD+ oxidoreductase (A-specific) | NADH + H+ + 4-methyl-trans-hex-2-enoyl-ACP => NAD + 4-methyl-hexanoyl-ACP | cytosol | 1.3.1.0 | - | -
4-methyl-hexanoyl-ACP:malonyl-[acyl-carrier-protein] C-acyltransferase (decarboxylating) | Malonyl-acyl-carrierprotein- + 4-methyl-hexanoyl-ACP => CO2 + ACP + 6-methyl-3-oxo-octanoyl-ACP | cytosol | 2.3.1.0 | - | -
6-methyl-3-oxo-octanoyl-ACP:NADP+ oxidoreductase | NADPH + H+ + 6-methyl-3-oxo-octanoyl-ACP => NADP + 6-methyl-3-hydroxy-octanoyl-ACP | cytosol | 1.1.1.0 | - | -
6-methyl-3-hydroxy-octanoyl-ACP hydro-lyase | 6-methyl-3-hydroxy-octanoyl-ACP => H2O + 6-methyl-trans-oct-2-enoyl-ACP | cytosol | 4.2.1.0 | - | -
6-methyl-trans-oct-2-enoyl-ACP:NAD+ oxidoreductase (A-specific) | NADH + H+ + 6-methyl-trans-oct-2-enoyl-ACP => NAD + 6-methyl-octanoyl-ACP | cytosol | 1.3.1.0 | - | -
6-methyl-octanoyl-ACP:malonyl-[acyl-carrier-protein] C-acyltransferase (decarboxylating) | Malonyl-acyl-carrierprotein- + 6-methyl-octanoyl-ACP => CO2 + ACP + 8-methyl-3-oxo-decanoyl-ACP | cytosol | 2.3.1.0 | - | -
8-methyl-3-oxo-decanoyl-ACP:NADP+ oxidoreductase | NADPH + H+ + 8-methyl-3-oxo-decanoyl-ACP => NADP + 8-methyl-3-hydroxy-decanoyl-ACP | cytosol | 1.1.1.0 | - | -
8-methyl-3-hydroxy-decanoyl-ACP hydro-lyase | 8-methyl-3-hydroxy-decanoyl-ACP => H2O + 8-methyl-trans-dec-2-enoyl-ACP | cytosol | 4.2.1.0 | - | -
8-methyl-trans-dec-2-enoyl-ACP:NADP+ oxidoreductase (A-specific) | NADPH + H+ + 8-methyl-trans-dec-2-enoyl-ACP => NADP + 8-methyl-decanoyl-ACP | cytosol | 1.3.1.0 | - | -
8-methyl-decanoyl-ACP:malonyl-[acyl-carrier-protein] C-acyltransferase (decarboxylating) | Malonyl-acyl-carrierprotein- + 8-methyl-decanoyl-ACP => CO2 + ACP + 10-methyl-3-oxo-dodecanoyl-ACP | cytosol | 2.3.1.0 | - | -
10-methyl-3-oxo-dodecanoyl-ACP:NADP+ oxidoreductase | NADPH + H+ + 10-methyl-3-oxo-dodecanoyl-ACP => NADP + 10-methyl-3-hydroxy-dodecanoyl-ACP | cytosol | 1.1.1.0 | - | -
10-methyl-3-hydroxy-dodecanoyl-ACP hydro-lyase | 10-methyl-3-hydroxy-dodecanoyl-ACP => H2O + 10-methyl-trans-dodec-2-enoyl-ACP | cytosol | 4.2.1.0 | - | -
10-methyl-trans-dodec-2-enoyl-ACP:NADP+ oxidoreductase (A-specific) | NADPH + H+ + 10-methyl-trans-dodec-2-enoyl-ACP => NADP + 10-methyl-dodecanoyl-ACP | cytosol | 1.3.1.0 | - | -
10-methyl-dodecanoyl-ACP:malonyl-[acyl-carrier-protein] C-acyltransferase (decarboxylating) | Malonyl-acyl-carrierprotein- + 10-methyl-dodecanoyl-ACP => CO2 + ACP + 12-methyl-3-oxo-tetra-decanoyl-ACP | cytosol | 2.3.1.0 | - | -
12-methyl-3-oxo-tetra-decanoyl-ACP:NADP+ oxidoreductase | NADPH + H+ + 12-methyl-3-oxo-tetra-decanoyl-ACP => NADP + 12-methyl-3-hydroxy-tetra-decanoyl-ACP | cytosol | 1.1.1.0 | - | -
5-methyl-3-oxo-hexanoyl-ACP:NADP+ oxidoreductase | NADPH + H+ + 5-methyl-3-oxo-hexanoyl-ACP => NADP + 5-methyl-3-hydroxy-hexanoyl-ACP | cytosol | 1.1.1.0 | - | -
5-methyl-3-hydroxy-hexanoyl-ACP hydro-lyase | 5-methyl-3-hydroxy-hexanoyl-ACP => H2O + 5-methyl-trans-hex-2-enoyl-ACP | cytosol | 4.2.1.0 | - | -
5-methyl-trans-hex-2-enoyl-ACP:NAD+ oxidoreductase (A-specific) | NADH + H+ + 5-methyl-trans-hex-2-enoyl-ACP => NAD + 5-methyl-hexanoyl-ACP | cytosol | 1.3.1.0 | - | -
5-methyl-hexanoyl-ACP:malonyl-[acyl-carrier-protein] C-acyltransferase (decarboxylating) | Malonyl-acyl-carrierprotein- + 5-methyl-hexanoyl-ACP => CO2 + ACP + 7-methyl-3-oxo-octanoyl-ACP | cytosol | 2.3.1.0 | - | -
7-methyl-3-oxo-octanoyl-ACP:NADP+ oxidoreductase | NADPH + H+ + 7-methyl-3-oxo-octanoyl-ACP => NADP + 7-methyl-3-hydroxy-octanoyl-ACP | cytosol | 1.1.1.0 | - | -
7-methyl-3-hydroxy-octanoyl-ACP hydro-lyase | 7-methyl-3-hydroxy-octanoyl-ACP => H2O + 7-methyl-trans-oct-2-enoyl-ACP | cytosol | 4.2.1.0 | - | -
7-methyl-trans-oct-2-enoyl-ACP:NAD+ oxidoreductase (A-specific) | NADH + H+ + 7-methyl-trans-oct-2-enoyl-ACP => NAD + 7-methyl-octanoyl-ACP | cytosol | 1.3.1.0 | - | -
7-methyl-octanoyl-ACP:malonyl-[acyl-carrier-protein] C-acyltransferase (decarboxylating) | Malonyl-acyl-carrierprotein- + 7-methyl-octanoyl-ACP => CO2 + ACP + 9-methyl-3-oxo-decanoyl-ACP | cytosol | 2.3.1.0 | - | -
9-methyl-3-oxo-decanoyl-ACP:NADP+ oxidoreductase | NADPH + H+ + 9-methyl-3-oxo-decanoyl-ACP => NADP + 9-methyl-3-hydroxy-decanoyl-ACP | cytosol | 1.1.1.0 | - | -
9-methyl-3-hydroxy-decanoyl-ACP hydro-lyase | 9-methyl-3-hydroxy-decanoyl-ACP => H2O + 9-methyl-trans-dec-2-enoyl-ACP | cytosol | 4.2.1.0 | - | -
9-methyl-trans-dec-2-enoyl-ACP:NADP+ oxidoreductase (A-specific) | NADPH + H+ + 9-methyl-trans-dec-2-enoyl-ACP => NADP + 9-methyl-decanoyl-ACP | cytosol | 1.3.1.0 | - | -
9-methyl-decanoyl-ACP:malonyl-[acyl-carrier-protein] C-acyltransferase (decarboxylating) | Malonyl-acyl-carrierprotein- + 9-methyl-decanoyl-ACP => CO2 + ACP + 11-methyl-3-oxo-dodecanoyl-ACP | cytosol | 2.3.1.0 | - | -
11-methyl-3-oxo-dodecanoyl-ACP:NADP+ oxidoreductase | NADPH + H+ + 11-methyl-3-oxo-dodecanoyl-ACP => NADP + 11-methyl-3-hydroxy-dodecanoyl-ACP | cytosol | 1.1.1.0 | - | -
11-methyl-3-hydroxy-dodecanoyl-ACP hydro-lyase | 11-methyl-3-hydroxy-dodecanoyl-ACP => H2O + 11-methyl-trans-dodec-2-enoyl-ACP | cytosol | 4.2.1.0 | - | -
11-methyl-trans-dodec-2-enoyl-ACP:NADP+ oxidoreductase (A-specific) | NADPH + H+ + 11-methyl-trans-dodec-2-enoyl-ACP => NADP + 11-methyl-dodecanoyl-ACP | cytosol | 1.3.1.0 | - | -
13-methyl-3-oxo-tetra-decanoyl-ACP:NADP+ oxidoreductase | NADPH + H+ + 13-methyl-3-oxo-tetra-decanoyl-ACP => NADP + 13-methyl-3-hydroxy-tetra-decanoyl-ACP | cytosol | 1.1.1.0 | - | -
13-methyl-3-hydroxy-tetra-decanoyl-ACP hydro-lyase | 13-methyl-3-hydroxy-tetra-decanoyl-ACP => H2O + 13-methyl-trans-tetra-dec-2-enoyl-ACP | cytosol | 4.2.1.0 | - | -
13-methyl-trans-tetra-dec-2-enoyl-ACP:NAD+ oxidoreductase (A-specific) | NADH + H+ + 13-methyl-trans-tetra-dec-2-enoyl-ACP => NAD + 13-methyl-tetra-decanoyl-ACP | cytosol | 1.3.1.0 | - | -
13-methyl-tetra-decanoyl-ACP:malonyl-[acyl-carrier-protein] C-acyltransferase (decarboxylating) | Malonyl-acyl-carrierprotein- + 13-methyl-tetra-decanoyl-ACP => CO2 + ACP + 15-methyl-3-oxo-hexa-decanoyl-ACP | cytosol | 2.3.1.0 | - | -
15-methyl-3-oxo-hexa-decanoyl-ACP:NADP+ oxidoreductase | NADPH + H+ + 15-methyl-3-oxo-hexa-decanoyl-ACP => NADP + 15-methyl-3-hydroxy-hexa-decanoyl-ACP | cytosol | 1.1.1.0 | - | -
15-methyl-3-hydroxy-hexa-decanoyl-ACP hydro-lyase | 15-methyl-3-hydroxy-hexa-decanoyl-ACP => H2O + 15-methyl-trans-hexa-dec-2-enoyl-ACP | cytosol | 4.2.1.0 | - | -
15-methyl-trans-hexa-dec-2-enoyl-ACP:NADP+ oxidoreductase (A-specific) | NADPH + H+ + 15-methyl-trans-hexa-dec-2-enoyl-ACP => NADP + 15-methyl-hexa-decanoyl-ACP | cytosol | 1.3.1.0 | - | -
15-methyl-hexa-decanoyl-ACP:[acyl-carrier-protein] transferase | CoA + 2 H+ + 15-methyl-hexa-decanoyl-ACP => fa11coa + ACP | cytosol | 2.3.1.0 | - | -
14-methyl-3-oxo-hexa-decanoyl-ACP:NADP+ oxidoreductase | NADPH + H+ + 14-methyl-3-oxo-hexa-decanoyl-ACP => NADP + 14-methyl-3-hydroxy-hexa-decanoyl-ACP | cytosol | 1.1.1.0 | - | -
14-methyl-3-hydroxy-hexa-decanoyl-ACP hydro-lyase | 14-methyl-3-hydroxy-hexa-decanoyl-ACP => H2O + 14-methyl-trans-hexa-dec-2-enoyl-ACP | cytosol | 4.2.1.0 | - | -
14-methyl-trans-hexa-dec-2-enoyl-ACP:NADP+ oxidoreductase (A-specific) | NADPH + H+ + 14-methyl-trans-hexa-dec-2-enoyl-ACP => NADP + 14-methyl-hexa-decanoyl-ACP | cytosol | 1.3.1.0 | - | -
14-methyl-hexa-decanoyl-ACP:[acyl-carrier-protein] transferase | CoA + 2 H+ + 14-methyl-hexa-decanoyl-ACP => fa12coa + ACP | cytosol | 2.3.1.0 | - | -
1,4-dihydroxy-2-naphthoate octaprenyltransferase | NADH + CO2 + PPi + H+ + 2dmmq7 => NAD + 1-4-Dihydroxy-2-naphthoate + all-trans-Heptaprenyl diphosphate | cytosol | - | - | -
S-adenosylmethione:2-demthylmenaquinone methyltransferase (menaquinone 7) | S-Adenosyl-homocysteine + H+ + Menaquinone 7 => S-Adenosyl-L-methionine + 2dmmq7 | cytosol | - | - | -
S-adenosylmethione:2-demethylmenaquinone methyltransferase | S-Adenosyl-L-methionine + 2-Demethylmenaquinone 8 => S-Adenosyl-homocysteine + H+ + Menaquinone 8 | cytosol | - | - | -